AGORA 1.03 Fusobacterium gonidiaformans ATCC 25563: Starch and sucrose metabolism
Organism: Fusobacterium gonidiaformans ATCC 25563
6 reactions and 3 genes.

1. Amylomaltase (maltotriose), EC 2.4.1.25
   Maltose + maltotriose -> D-glucose + Maltotetraose  (cytosol)
   Genes: 469615.3.peg.27

2. Amylomaltase (maltotetraose), EC 2.4.1.25
   Maltose + Maltotetraose -> D-glucose + maltopentaose  (cytosol)
   Genes: 469615.3.peg.27

3. Amylomaltase (maltopentaose), EC 2.4.1.25
   Maltose + maltopentaose -> D-glucose + Maltohexaose  (cytosol)
   Genes: 469615.3.peg.27

4. Amylomaltase (maltohexaose), EC 2.4.1.25
   Maltose + Maltohexaose -> D-glucose + maltoheptaose  (cytosol)
   Genes: 469615.3.peg.27

5. Glycogen phosphorylase
   Glycogen + H+ + phosphate <-> D-Glucose 1-phosphate + glycogen(n-1)  (cytosol)
   Genes: 469615.3.peg.1195

6. Glycogen synthase ADPGlc
   ADP alpha-D-glucoside(2-) + glycogen(n-1) <-> ADP + Glycogen  (cytosol)
   Genes: 469615.3.peg.1199

Genes: 469615.3.peg.27, 469615.3.peg.1195, 469615.3.peg.1199